Valine, leucine and isoleucine degradation in Shewanella oneidensis
Subsystem of Shewanella_oneidensis_MR-1_SEED_model (yw595/SEED), a genome-scale metabolic model of Shewanella oneidensis. It holds 23 reactions and 19 genes.
The model file names no subsystems; reactions are grouped by the subsystem or pathway that their identifiers have in BiGG, VMH, KEGG or MetaCyc, so a group may be only a fragment of its pathway.

1. L-Isoleucine:2-oxoglutarate aminotransferase, EC 2.6.1.42
   2-Oxoglutarate + L-Isoleucine ⇌ L-Glutamate + 3MOP  (cytosol)
   Genes: peg.307

2. L-Leucine:2-oxoglutarate aminotransferase, EC 2.6.1.6
   2-Oxoglutarate + L-Leucine ⇌ L-Glutamate + 4MOP  (cytosol)
   Genes: peg.307

3. L-Valine:2-oxoglutarate aminotransferase, EC 2.6.1.6
   2-Oxoglutarate + L-Valine ⇌ L-Glutamate + 3-Methyl-2-oxobutanoate  (cytosol)
   Genes: peg.307

4. rxn07430, EC 1.2.4.4
   TPP + H+ + 3-Methyl-2-oxobutanoate → CO2 + 2-Methyl-1-hydroxypropyl-TPP  (cytosol)
   Genes: peg.2086 and peg.2087

5. rxn07431, EC 1.2.4.4
   Lipoamide + 2-Methyl-1-hydroxypropyl-TPP ⇌ TPP + S-(2-Methylpropionyl)-dihydrolipoamide  (cytosol)
   Genes: peg.2086 and peg.2087

6. rxn07435, EC 1.2.4.4
   Lipoamide + 2-Methyl-1-hydroxybutyl-TPP ⇌ TPP + S-(2-Methylbutanoyl)-dihydrolipoamide-E  (cytosol)
   Genes: peg.2086 and peg.2087

7. rxn07434, EC 1.2.4.4
   TPP + H+ + 3MOP → CO2 + 2-Methyl-1-hydroxybutyl-TPP  (cytosol)
   Genes: peg.2086 and peg.2087

8. rxn07432, EC 1.2.4.4
   TPP + H+ + 4MOP → CO2 + 3-Methyl-1-hydroxybutyl-TPP  (cytosol)
   Genes: peg.2086 and peg.2087

9. rxn07433, EC 1.2.4.4
   Lipoamide + 3-Methyl-1-hydroxybutyl-TPP ⇌ TPP + S-(3-Methylbutanoyl)-dihydrolipoamide-E  (cytosol)
   Genes: peg.2086 and peg.2087

10. 3-methylbutanoyl-CoA:enzyme N6-(dihydrolipoyl)lysine, EC 2.3.1.168
   Dihydrolipoamide + Isovaleryl-CoA ⇌ CoA + S-(3-Methylbutanoyl)-dihydrolipoamide-E  (cytosol)
   Genes: peg.2088

11. (S)-2-methylbutanoyl-CoA:enzyme N6-(dihydrolipoyl)lysine, EC 2.3.1.168
   Dihydrolipoamide + 2-Methylbutyryl-CoA ⇌ CoA + S-(2-Methylbutanoyl)-dihydrolipoamide-E  (cytosol)
   Genes: peg.2088

12. 2-methylpropanoyl-CoA:enzyme N6-(dihydrolipoyl)lysine, EC 2.3.1.168
   Dihydrolipoamide + Isobutyryl-CoA ⇌ CoA + S-(2-Methylpropionyl)-dihydrolipoamide  (cytosol)
   Genes: peg.2088

13. L-Valine:NAD+ oxidoreductase(deaminating), EC 1.4.1.9
   H2O + NAD + L-Valine ⇌ NADH + NH3 + H+ + 3-Methyl-2-oxobutanoate  (cytosol)
   Genes: peg.2356

14. L-leucine:NAD+ oxidoreductase(deaminating), EC 1.4.1.9
   H2O + NAD + L-Leucine ⇌ NADH + NH3 + H+ + 4MOP  (cytosol)
   Genes: peg.2356

15. (S)-3-Hydroxyisobutyryl-CoA hydro-lyase, EC 4.2.1.17
   H2O + Methacrylyl-CoA ⇌ (S)-3-Hydroxyisobutyryl-CoA  (cytosol)
   Genes: (peg.1512) or (peg.21) or (peg.2780) or (peg.3513) or (peg.525)

16. (S)-3-Hydroxyisobutyryl-CoA hydrolase, EC 3.1.2.4
   H2O + (S)-3-Hydroxyisobutyryl-CoA → CoA + H+ + 3-Hydroxyisobutyrate  (cytosol)
   Genes: peg.1513

17. (S)-3-Hydroxy-3-methylglutaryl-CoA hydro-lyase, EC 4.2.1.18
   HMG-CoA ⇌ H2O + 3-Methylglutaconyl-CoA  (cytosol)
   Genes: peg.1701

18. 3-Methylcrotonoyl-CoA:carbon-dioxide ligase (ADP-forming), EC 6.4.1.4
   ATP + H2CO3 + Dimethylacryloyl-CoA ⇌ ADP + Phosphate + H+ + 3-Methylglutaconyl-CoA  (cytosol)
   Genes: peg.1700 and peg.1702

19. (2S,3S)-3-hydroxy-2-methylbutanoyl-CoA:NAD+ oxidoreductase, EC 1.1.1.35
   NAD + 2-methyl-3-hydroxy-butyryl-CoA ⇌ NADH + H+ + 2-Methylacetoacetyl-CoA  (cytosol)
   Genes: (peg.1512 and peg.21) or (peg.1512 and peg.2780)

20. Propanoyl-CoA:acetyl-CoA C-acyltransferase, EC 2.3.1.16
   Acetyl-CoA + Propionyl-CoA ⇌ CoA + 2-Methylacetoacetyl-CoA  (cytosol)
   Genes: (peg.1509) or (peg.20) or (peg.2781)

21. 3-Methylbutanoyl-CoA:(acceptor) 2,3-oxidoreductase, EC 1.3.99.3
   FAD + Isovaleryl-CoA ⇌ FADH2 + Dimethylacryloyl-CoA  (cytosol)
   Genes: peg.1703

22. L-Alanine:3-oxopropanoate aminotransferase, EC 2.6.1.18
   L-Alanine + 3-Oxo-2-methylpropanoate ⇌ Pyruvate + L-3-Amino-isobutyrate  (cytosol)
   Genes: peg.3156

23. (2S,3S)-3-Hydroxy-2-methylbutanoyl-CoA hydro-liase, EC 4.2.1.17
   2-methyl-3-hydroxy-butyryl-CoA ⇌ H2O + Tiglyl-CoA  (cytosol)
   Genes: (peg.1512) or (peg.21) or (peg.2780) or (peg.3513) or (peg.525)